One subsystem of GCA_051201525.1 (dienerlab/2026_strain_course), a genome-scale metabolic model of an organism or community that the file does not name: 5 reactions and 2 genes.

reaction | equation | compartment | EC | gene rule | PMID
L-Threonine:NAD+ oxidoreductase | NAD + L-Threonine => H+ + NADH + L-2-Amino-acetoacetate | cytosol | 1.1.1.103 | CP170812_1_2048 | -
Tyramine:oxygen oxidoreductase(deaminating)(flavin-containing) | H2O + O2 + Tyramine => NH3 + H2O2 + 4-Hydroxyphenylacetaldehyde | cytosol | 1.4.3.4 | CP170812_1_1243 | -
Aminoacetone:oxygen oxidoreductase(deaminating)(flavin-containing) | H2O + O2 + Aminoacetone => NH3 + H2O2 + 2-Oxopropanal | cytosol | 1.4.3.4 | CP170812_1_1243 | -
Phenethylamine:oxygen oxidoreductase (deaminating) | H2O + O2 + Phenethylamine => NH3 + H2O2 + alpha-Tolualdehyde | cytosol | 1.4.3.4 | CP170812_1_1243 | -
4-(2-Aminoethyl)-1,2-benzenediol:oxygen oxidoreductase(deaminating)(flavin-containing) | H2O + O2 + Dopamine => NH3 + H2O2 + Protocatechuatealdehyde | cytosol | 1.4.3.4 | CP170812_1_1243 | -

Subsystem: L-threonine degradation III (to methylglyoxal)